A KEGG organism pathway
Organism: Metamycoplasma arthritidis (Prokaryotes > Bacteria > Mycoplasmatota > Metamycoplasma)
Genes are placed on KEGG's reference pathway by orthology. The organism may not use every step.

[Reactions]
* Glycine <=> L-Serine. 5,10-Methylenetetrahydrofolate + Glycine + H2O <=> Tetrahydrofolate + L-Serine (R00945, EC 2.1.2.1). Catalysed by glycine hydroxymethyltransferase: glyA (MARTH_orf743).
* Riboflavin <=> FMN. ATP + Riboflavin <=> ADP + FMN (R00549, EC 2.7.1.26). Catalysed by riboflavin kinase / FMN adenylyltransferase: ribF (MARTH_orf367).
* FMN <=> FAD. ATP + FMN <=> Diphosphate + FAD (R00161, EC 2.7.7.2). Catalysed by riboflavin kinase / FMN adenylyltransferase: ribF.
* Anthraniloyl-CoA <=> 2-Methylquinolin-4-ol. Anthraniloyl-CoA + 2 Malonyl-CoA <=> 2-Methylquinolin-4-ol + 3 CO2 + 3 CoA (R12049, EC 2.3.1.-). Catalysed by acyl carrier protein: MARTH_orf292.
* L-Methionine <=> S-Adenosyl-L-methionine. Orthophosphate + Diphosphate + S-Adenosyl-L-methionine <=> ATP + L-Methionine + H2O (R00177, EC 2.5.1.6). Catalysed by S-adenosylmethionine synthetase: metK (MARTH_orf534).
* Carbamoyl phosphate <=> L-Citrulline. Carbamoyl phosphate + L-Ornithine <=> Orthophosphate + L-Citrulline (R01398, EC 2.1.3.3). Catalysed by ornithine carbamoyltransferase: argF (MARTH_orf129).
* L-Ornithine <=> D-Ornithine (R00672, EC 5.1.1.12). Catalysed by ornithine racemase: alr (MARTH_orf330).
* Pyruvate <=> Phosphoenolpyruvate. ATP + Pyruvate <=> ADP + Phosphoenolpyruvate (R00200, EC 2.7.1.40). Catalysed by pyruvate kinase: pyk (MARTH_orf034).
* 3-Phospho-D-glycerate <=> 3-Phospho-D-glyceroyl phosphate. ATP + 3-Phospho-D-glycerate <=> ADP + 3-Phospho-D-glyceroyl phosphate (R01512, EC 2.7.2.3). Catalysed by phosphoglycerate kinase: pgk (MARTH_orf530).
* 2-Phospho-D-glycerate <=> Phosphoenolpyruvate. 2-Phospho-D-glycerate <=> Phosphoenolpyruvate + H2O (R00658, EC 4.2.1.11). Catalysed by enolase 1/2/3: eno (MARTH_orf859).
* 2-Phospho-D-glycerate <=> 3-Phospho-D-glycerate (R01518, EC 5.4.2.12). Catalysed by 2,3-bisphosphoglycerate-independent phosphoglycerate mutase: pgm (MARTH_orf597).
* Ammonia <=> Carbamoyl phosphate. ATP + Ammonia + HCO3- <=> ADP + Carbamoyl phosphate + H2O (R00150, EC 2.7.2.2). Catalysed by carbamate kinase: arcC (MARTH_orf130).
* Phosphatidate <=> CDP-diacylglycerol. CTP + Phosphatidate <=> Diphosphate + CDP-diacylglycerol (R01799, EC 2.7.7.41). Catalysed by phosphatidate cytidylyltransferase: cdsA (MARTH_orf733).
* Phosphatidate <=> 1-Acyl-sn-glycerol 3-phosphate. Phosphatidate + CoA <=> 1-Acyl-sn-glycerol 3-phosphate + Acyl-CoA (R02241, EC 2.3.1.51). Catalysed by 1-acyl-sn-glycerol-3-phosphate acyltransferase: plsC (MARTH_orf009).
* sn-Glycerol 3-phosphate <=> Glycerone phosphate. sn-Glycerol 3-phosphate + NAD+ <=> Glycerone phosphate + NADH + H+ (R00842, EC 1.1.1.94). Catalysed by glycerol-3-phosphate dehydrogenase (NAD(P)+): gpsA (MARTH_orf305).
* sn-Glycerol 3-phosphate <=> Glycerone phosphate. sn-Glycerol 3-phosphate + NADP+ <=> Glycerone phosphate + NADPH + H+ (R00844, EC 1.1.1.94). Catalysed by glycerol-3-phosphate dehydrogenase (NAD(P)+): gpsA.
* sn-Glycerol 3-phosphate <=> 1-Acyl-sn-glycerol 3-phosphate. Acyl phosphate + sn-Glycerol 3-phosphate <=> 1-Acyl-sn-glycerol 3-phosphate + Orthophosphate (R12241, EC 2.3.1.275). Catalysed by acyl phosphate:glycerol-3-phosphate acyltransferase: MARTH_orf866.
* D-Ribulose 5-phosphate <=> D-Xylulose 5-phosphate (R01529, EC 5.1.3.1). Catalysed by ribulose-phosphate 3-epimerase: rpe (MARTH_orf719).
* D-Glyceraldehyde 3-phosphate <=> Glycerone phosphate (R01015, EC 5.3.1.1). Catalysed by triosephosphate isomerase (TIM): tpiA (MARTH_orf397).
* D-Glyceraldehyde 3-phosphate <=> 3-Phospho-D-glyceroyl phosphate. D-Glyceraldehyde 3-phosphate + Orthophosphate + NAD+ <=> 3-Phospho-D-glyceroyl phosphate + NADH + H+ (R01061, EC 1.2.1.12). Catalysed by glyceraldehyde 3-phosphate dehydrogenase (phosphorylating): gapA (MARTH_orf751).
* D-Glyceraldehyde 3-phosphate + D-Fructose 6-phosphate <=> D-Erythrose 4-phosphate + D-Xylulose 5-phosphate. D-Fructose 6-phosphate + D-Glyceraldehyde 3-phosphate <=> D-Erythrose 4-phosphate + D-Xylulose 5-phosphate (R01067, EC 2.2.1.1). Catalysed by transketolase: tktA (MARTH_orf277).
* D-Glyceraldehyde 3-phosphate + Sedoheptulose 7-phosphate <=> D-Xylulose 5-phosphate + D-Ribose 5-phosphate. Sedoheptulose 7-phosphate + D-Glyceraldehyde 3-phosphate <=> D-Ribose 5-phosphate + D-Xylulose 5-phosphate (R01641, EC 2.2.1.1). Catalysed by transketolase: tktA.
* D-Ribose 5-phosphate <=> 5-Phospho-alpha-D-ribose 1-diphosphate. ATP + D-Ribose 5-phosphate <=> AMP + 5-Phospho-alpha-D-ribose 1-diphosphate (R01049, EC 2.7.6.1). Catalysed by ribose-phosphate pyrophosphokinase: prsA (MARTH_orf112).
* D-Ribose 5-phosphate <=> D-Ribulose 5-phosphate (R01056, EC 5.3.1.6). Catalysed by ribose 5-phosphate isomerase B: rpiB (MARTH_orf654).
* L-Arginine <=> L-Citrulline. L-Arginine + H2O <=> L-Citrulline + Ammonia (R00552, EC 3.5.3.6). Catalysed by arginine deiminase: arcA (MARTH_orf873).
* D-Glucose 1-phosphate <=> alpha-D-Glucose 6-phosphate (R00959, EC 5.4.2.2). Catalysed by phosphoglucomutase: MARTH_orf683.
* alpha-D-Glucose 6-phosphate <=> beta-D-Glucose 6-phosphate (R02739, EC 5.3.1.9). Catalysed by glucose-6-phosphate isomerase: pgiB (MARTH_orf108).
* alpha-D-Glucose 6-phosphate <=> beta-D-Fructose 6-phosphate (R02740, EC 5.3.1.9). Catalysed by glucose-6-phosphate isomerase: pgiB.
* alpha-D-Glucose 6-phosphate <=> D-Fructose 6-phosphate (R13199, EC 5.3.1.9). Catalysed by glucose-6-phosphate isomerase: pgiB.
* D-Glucose 1-phosphate <=> D-Glucose 6-phosphate (R08639, EC 5.4.2.2). Catalysed by phosphoglucomutase: MARTH_orf683.
* D-Glucose 6-phosphate <=> D-Fructose 6-phosphate (R00771, EC 5.3.1.9). Catalysed by glucose-6-phosphate isomerase: pgiB.
* Aminofructose 6-phosphate <=> Iminoerythrose 4-phosphate. Aminofructose 6-phosphate + D-Ribose 5-phosphate <=> Iminoerythrose 4-phosphate + Sedoheptulose 7-phosphate (R06590, EC 2.2.1.1). Catalysed by transketolase: tktA.
* AMP <=> ADP. ATP + AMP <=> 2 ADP (R00127, EC 2.7.4.3). Catalysed by adenylate kinase: adk (MARTH_orf418).
* Xanthosine 5'-phosphate <=> Xanthine. Xanthosine 5'-phosphate + Diphosphate <=> Xanthine + 5-Phospho-alpha-D-ribose 1-diphosphate (R02142, EC 2.4.2.8). Catalysed by hypoxanthine phosphoribosyltransferase: hpt (MARTH_orf377).
* Xanthosine <=> Xanthine. Xanthosine + Orthophosphate <=> Xanthine + alpha-D-Ribose 1-phosphate (R02297, EC 2.4.2.1). Catalysed by purine-nucleoside phosphorylase: deoD (MARTH_orf237).
* (S)-Lactate <=> Pyruvate. (S)-Lactate + NAD+ <=> Pyruvate + NADH + H+ (R00703, EC 1.1.1.27). Catalysed by L-lactate dehydrogenase: ldh (MARTH_orf109).
* Ethanol <=> Acetaldehyde. Ethanol + NAD+ <=> Acetaldehyde + NADH + H+ (R00754, EC 1.1.1.1). Catalysed by alcohol dehydrogenase, propanol-preferring: adhA (MARTH_orf738).
* Apo-[acyl-carrier protein] <=> Acyl-carrier protein. CoA + Apo-[acyl-carrier protein] <=> Adenosine 3',5'-bisphosphate + Acyl-carrier protein (R01625, EC 2.7.8.7). Catalysed by holo-[acyl-carrier protein] synthase: acpS (MARTH_orf008).

[Other genes on the map]
* plsX (MARTH_orf740): fatty acid/phospholipid synthesis protein [K03621; EC 2.3.1.274]

This pathway is Biosynthesis of secondary metabolites - Metamycoplasma arthritidis.
KEGG pathway mat01110
Class: Pathway map
